AGORA2 Ruminiclostridium thermocellum AD2: Citric acid cycle
Organism: Ruminiclostridium thermocellum AD2
9 reactions and 8 genes.

- Citrate <-> cis-Aconitate + Water in the cytosol. aconitase (half-reaction A, Citrate hydro-lyase) (EC 4.2.1.3), encoded by AD2_RS03670 and unknown gene.
- cis-Aconitate + Water <-> Isocitrate in the cytosol. aconitase (half-reaction B, Isocitrate hydro-lyase) (EC 4.2.1.3), encoded by unknown gene and AD2_RS03670.
- Isocitrate + Nicotinamide adenine dinucleotide <-> 2-Oxoglutarate + Carbon dioxide + Nicotinamide adenine dinucleotide - reduced in the cytosol. isocitrate dehydrogenase NAD (EC 1.1.1.41), no gene assigned.
- Isocitrate + Nicotinamide adenine dinucleotide phosphate <-> 2-Oxoglutarate + Carbon dioxide + Nicotinamide adenine dinucleotide phosphate - reduced in the cytosol. isocitrate dehydrogenase (NADP) (EC 1.1.1.42), no gene assigned.
- Carbon dioxide + Reduced ferredoxin + Succinyl-CoA <-> 2-Oxoglutarate + Coenzyme A + Oxidized ferredoxin + proton in the cytosol. 2-oxoglutarate synthase (rev) (EC 1.2.7.3), encoded by AD2_RS06880 or AD2_RS06890 or AD2_RS06885 or AD2_RS06875.
- 2-Demethylmenaquinol 8 + Fumarate -> 2-Demethylmenaquinone 8 + Succinate in the cytosol. fumarate reductase (EC 1.3.99.1), no gene assigned.
- Fumarate + Ubiquinol-8 -> Ubiquinone-8 + Succinate in the cytosol. fumarate reductase (EC 1.3.99.1), no gene assigned.
- Fumarate + Water <-> L-malate in the cytosol. Fumarase (EC 4.2.1.2), encoded by AD2_RS03275 or AD2_RS03280.
- Citrate + Coenzyme A + proton <-> Acetyl-CoA + Water + Oxaloacetate in the cytosol. Oxaloacetate synthase, reversible (EC 2.3.3.1, 2.3.3.3, 4.1.3.7), encoded by AD2_RS02945.

Genes: AD2_RS03670, AD2_RS03275, AD2_RS03280, AD2_RS02945, AD2_RS06880, AD2_RS06890, AD2_RS06885, AD2_RS06875